Drug metabolism in Staphylococcus aureus M0200
Subsystem of AGORA2 Staphylococcus aureus M0200, a genome-scale metabolic model of Staphylococcus aureus M0200, version 2.01. It holds 7 reactions and 4 genes.

- 5-Aminosalicylic Acid (Mesalamine) [extracellular space] + Acetyl-CoA [cytosol] -> N-Acetyl-5-Aminosalicylic Acid [extracellular space] + CoA [cytosol]. 5-aminosalicylic acid acetylation, encoded by 1158514.3.2258_49.peg.
- O2 [extracellular space] + R788 (Fostamatinib) [extracellular space] -> CO2 [extracellular space] + H+ [cytosol] + phosphate [cytosol] + R406 [extracellular space]. Glycerone Phosphate Phosphohydrolase (Fostamatinib), encoded by 1158514.3.2187.peg.
- Chloramphenicol + H+ + NADPH <-> H2O + NADP+ + Nitrosochloramphenicol in the cytosol. Chloramphenicol Microbiota nitroreduction, encoded by 1158514.3.2082.peg.
- Clonazepam + 3 H+ + 3 NADPH <-> 7-Aminoclonazepam + 2 H2O + 3 NADP+ in the cytosol. Clonazepam Microbiota nitroreduction, encoded by 1158514.3.2082.peg.
- Gemcitabine + H2O + H+ -> 2,2-Difluorodeoxyuridine + Ammonium in the cytosol. Cytidine Deaminase (Gemcitabine), encoded by 1158514.3.1146.peg.
- Acetyl-CoA [cytosol] + Isoniazid [extracellular space] <-> N-Acetylisoniazid [extracellular space] + CoA [cytosol]. 5-aminosalicylic acid acetylation, encoded by 1158514.3.2258_49.peg.
- 3 H+ + 3 NADPH + Nitrazepam, Benzalin, Neozepam <-> 7-Amino Nitrozepam + 2 H2O + 3 NADP+ in the cytosol. Nitrazepam Microbiota nitroreduction, encoded by 1158514.3.2082.peg.

Genes: 1158514.3.2258_49.peg, 1158514.3.2187.peg, 1158514.3.2082.peg, 1158514.3.1146.peg